Achromobacter xylosoxidans GCA_003177325.1 (cristalzucsd/Achromobacter_xylosoxidans): genome-scale metabolic model of Achromobacter xylosoxidans
File GCA_003177325.mat in the GitHub repository cristalzucsd/Achromobacter_xylosoxidans.

The model has 2124 reactions, 1772 metabolites and 1183 genes. Metabolites by compartment: cytoplasm 1012, periplasm 398, extracellular 362.
The model file names no subsystems; reactions are grouped by the subsystem or pathway that their identifiers have in BiGG, VMH, KEGG or MetaCyc, so a group may be only a fragment of its pathway.

Subsystems (reactions, genes):
- Exchange and demand reactions: 356, 0
- Transport, Inner Membrane: 260, 218
- Cofactor and Prosthetic Group Biosynthesis: 189, 154
- Alternate Carbon Metabolism: 167, 149
- Glycerophospholipid metabolism: 159, 31
- Nucleotide Salvage Pathway: 126, 59
- Cell Envelope Biosynthesis: 114, 68
- Transport, Outer Membrane Porin: 92, 38
- Inorganic Ion Transport and Metabolism: 78, 56
- Membrane Lipid Metabolism: 43, 42
- Lipopolysaccharide Biosynthesis / Recycling: 41, 34
- Transport: 39, 2
- Arginine and proline metabolism: 35, 32
- Murein Recycling: 32, 25
- Oxidative Phosphorylation: 31, 74
- Transport, Outer Membrane: 30, 14
- Purine and Pyrimidine Biosynthesis: 27, 22
- Tyrosine, Tryptophan, and Phenylalanine Metabolism: 22, 39
- Glycolysis / Gluconeogenesis: 19, 24
- Threonine and Lysine Metabolism: 19, 23
- Reactions with no subsystem: 19, 9
- Glycine and Serine Metabolism: 18, 31
- Methionine Metabolism: 18, 21
- Valine, leucine, and isoleucine metabolism: 16, 21
- Nitrogen metabolism: 15, 15
- Histidine metabolism: 14, 18
- Murein Biosynthesis: 14, 12
- Cysteine Metabolism: 13, 31
- Citric Acid Cycle: 11, 23
- Pentose phosphate pathway: 11, 11
- Pyruvate metabolism: 10, 14
- Alanine and Aspartate Metabolism: 9, 8
- Anaplerotic Reactions: 8, 12
- Folate Metabolism: 8, 18
- Metabolite Repair: 8, 2
- Methylglyoxal Metabolism: 6, 8
- Glutamate metabolism: 6, 12
- Intracellular demand: 6, 0
- Glyoxylate Metabolism: 5, 5
- Tyrosine metabolism: 4, 4
- Amino Acid Metabolism: 4, 0
- Valine, leucine and isoleucine degradation: 3, 7
- ROS Detoxification: 2, 6
- Alternate Carbon: 2, 1
- Biomass and maintenance functions: 2, 2
- Butanoate metabolism: 1, 2
- Nucleotides and nucleic acids: 1, 1
- Other Amino Acid Metabolism: 1, 3
- Selenoamino acid metabolism: 1, 1
- Cofactor and Prosthetic Group Metabolism: 1, 7
- Iron uptake and metabolism: 1, 1
- Benzoate degradation: 1, 10
- Glutathione metabolism: 1, 1
- Terpenoid backbone biosynthesis: 1, 1
- Glycine, serine and threonine metabolism: 1, 1
- Alternate Carbon and Nitrogen source, Amines and Polyamines Metabolism: 1, 1
- Riboflavin metabolism: 1, 1
- Sulfite metabolism: 1, 2

Biomass reaction E. coli biomass objective function (iML1515) - core - with 75.37 GAM estimate: 0.000714625 10-Formyltetrahydrofolate [cytoplasm] + 0.000714625 Pyridoxal 5'-phosphate [cytoplasm] + 0.000492846 Two disacharide linked murein units, tripeptide crosslinked tetrapeptide (A2pm->D-ala) (middle of chain) [periplasm] + 0.192098 L-Threonine [cytoplasm] + 0.000714625 Reduced glutathione [cytoplasm] + 0.000714625 Thiamine diphosphate [cytoplasm] + 0.000255337 Nickel [cytoplasm] + 0.000546247 Manganese [cytoplasm] + 2.24322e-05 Molybdopterin guanine dinucleotide [cytoplasm] + 0.000714625 Siroheme [cytoplasm] + 0.279582 L-Serine [cytoplasm] + 0.176177 CTP [cytoplasm] + 0.000894083 Acetyl-CoA [cytoplasm] + 0.237993 L-Arginine [cytoplasm] + 0.315858 L-Aspartate [cytoplasm] + 0.00109567 Two linked disacharide tripeptide murein units (uncrosslinked, middle of chain) [periplasm] + 0.000714625 5-Methyltetrahydrofolate [cytoplasm] + 0.00586762 Nicotinamide adenine dinucleotide [cytoplasm] + 0.00685773 Magnesium [cytoplasm] + 0.438244 L-Methionine [cytoplasm] + 0.010287 Ammonium [cytoplasm] + 0.000714625 Chorismate [cytoplasm] + 0.000269566 Zinc [cytoplasm] + 0.000714625 Ubiquinol-8 [cytoplasm] + 0.550902 L-Tyrosine [cytoplasm] + 0.0116256 L-Cysteine [cytoplasm] + 0.000714625 S-Adenosyl-L-methionine [cytoplasm] + 0.280834 L-Tryptophan [cytoplasm] + 0.111063 L-Lysine [cytoplasm] + 75.4606 ATP [cytoplasm] + 0.000714625 5,6,7,8-Tetrahydrofolate [cytoplasm] + 0.0197853 DTTP [cytoplasm] + 0.126409 Phosphatidylethanolamine (dihexadecanoyl, n-C16:0) [periplasm] + 0.0303372 Phosphatidylglycerol (dihexadecanoyl, n-C16:0) [periplasm] + 0.302691 Glycogen [cytoplasm] + 0.0417704 DCTP [cytoplasm] + 0.00842653 Cardiolipin (tetrahexadecanoyl, n-C16:0) [periplasm] + 0.000282021 Cardiolipin (tetraoctadec-11-enoyl, n-C18:1) [periplasm] + 0.00423127 Phosphatidylethanolamine (dioctadec-11-enoyl, n-C18:1) [periplasm] + 1.97629e-05 Co2+ [cytoplasm] + 0.0834495 UTP [cytoplasm] + 0.154303 Potassium [cytoplasm] + 0.00530832 Fe2+ [cytoplasm] + 0.0197611 DATP [cytoplasm] + 0.00143246 Nicotinamide adenine dinucleotide phosphate [cytoplasm] + 0.169985 L-Glutamate [cytoplasm] + 0.385286 L-Isoleucine [cytoplasm] + 0.000714625 Heme O [cytoplasm] + 0.00438347 Two linked disacharide tetrapeptide murein units (uncrosslinked, middle of chain) [periplasm] + 0.0839953 L-Glutamine [cytoplasm] + 0.00101551 Phosphatidylglycerol (dioctadec-11-enoyl, n-C18:1) [periplasm] + 0.00617235 Iron (Fe3+) [cytoplasm] + 2.24322e-05 Molybdopterin cytosine dinucleotide [cytoplasm] + 0.166992 L-Alanine [cytoplasm] + 0.537977 L-Phenylalanine [cytoplasm] + 0.000714625 5,10-Methylenetetrahydrofolate [cytoplasm] + 0.000560476 Copper [cytoplasm] + 0.000176253 Undecaprenyl diphosphate [cytoplasm] + 0.0152015 KDO(2)-lipid IV(A) [extracellular] + 70.457 H2O [cytoplasm] + 0.00411464 Calcium [cytoplasm] + 0.0813022 Glycine [cytoplasm] + 9.93425e-05 Malonyl CoA [cytoplasm] + 0.00443805 Two disacharide linked murein units, tetrapeptide corsslinked tetrapeptide (A2pm->D-ala) (middle of chain) [periplasm] + 0.00411464 Chloride [cytoplasm] + 0.00802618 Phosphatidylethanolamine (dihexadec-9enoyl, n-C16:1) [periplasm] + 0.00822014 L-Histidine [cytoplasm] + 2.05534e-05 [2Fe-2S] iron-sulfur cluster [cytoplasm] + 0.000714625 Riboflavin [cytoplasm] + 0.00192628 Phosphatidylglycerol (dihexadec-9-enoyl, n-C16:1) [periplasm] + 0.00342926 Sulfate [cytoplasm] + 0.106617 Putrescine [cytoplasm] + 0.17603 GTP [cytoplasm] + 6.4092e-06 Biotin [cytoplasm] + 0.000714625 Protoheme [cytoplasm] + 0.00107354 Nicotinamide adenine dinucleotide phosphate - reduced [cytoplasm] + 0.241178 L-Valine [cytoplasm] + 0.319096 L-Proline [cytoplasm] + 5.53361e-06 Molybdate [cytoplasm] + 0.000205534 [4Fe-4S] iron-sulfur cluster [cytoplasm] + 0.000144207 Nicotinamide adenine dinucleotide - reduced [cytoplasm] + 0.00184585 Coenzyme A [cytoplasm] + 0.192098 L-Asparagine [cytoplasm] + 0.315858 L-Leucine [cytoplasm] + 0.00054824 Three disacharide linked murein units (tetrapeptide crosslinked tetrapeptide (A2pm->D-ala) & tetrapeptide corsslinked tetrapeptide (A2pm->D-ala)) (middle of chain) [periplasm] + 0.0417354 DGTP [cytoplasm] + 0.000714625 Flavin adenine dinucleotide oxidized [cytoplasm] + 0.000314051 Succinyl-CoA [cytoplasm] + 0.000535079 Cardiolipin (tetrahexadec-9-enoyl, n-C16:1) [periplasm] => 75.3772 H+ [cytoplasm] + 75.3772 ADP [cytoplasm] + 75.3741 Phosphate [cytoplasm] + 0.642056 Diphosphate [cytoplasm]

Biomass reaction E. coli biomass objective function (iML1515) - WT - with 75.37 GAM estimate: 0.000223 10-Formyltetrahydrofolate [cytoplasm] + 0.000223 Pyridoxal 5'-phosphate [cytoplasm] + 0.000605 Two disacharide linked murein units, tripeptide crosslinked tetrapeptide (A2pm->D-ala) (middle of chain) [periplasm] + 0.246506 L-Threonine [cytoplasm] + 0.000223 Adenosylcobalamin [cytoplasm] + 0.000223 Reduced glutathione [cytoplasm] + 0.000223 Thiamine diphosphate [cytoplasm] + 0.000307 Nickel [cytoplasm] + 0.000658 Manganese [cytoplasm] + 7e-06 Molybdopterin guanine dinucleotide [cytoplasm] + 0.000223 Siroheme [cytoplasm] + 0.209684 L-Serine [cytoplasm] + 0.129799 CTP [cytoplasm] + 0.000279 Acetyl-CoA [cytoplasm] + 0.28742 L-Arginine [cytoplasm] + 0.234232 L-Aspartate [cytoplasm] + 0.001345 Two linked disacharide tripeptide murein units (uncrosslinked, middle of chain) [periplasm] + 0.000223 5-Methyltetrahydrofolate [cytoplasm] + 0.001787 Nicotinamide adenine dinucleotide [cytoplasm] + 0.008253 Magnesium [cytoplasm] + 0.149336 L-Methionine [cytoplasm] + 0.012379 Ammonium [cytoplasm] + 0.000223 Chorismate [cytoplasm] + 0.000324 Zinc [cytoplasm] + 0.000223 Ubiquinol-8 [cytoplasm] + 0.133993 L-Tyrosine [cytoplasm] + 0.088988 L-Cysteine [cytoplasm] + 0.000223 S-Adenosyl-L-methionine [cytoplasm] + 0.055234 L-Tryptophan [cytoplasm] + 0.333448 L-Lysine [cytoplasm] + 75.5522 ATP [cytoplasm] + 0.000223 5,6,7,8-Tetrahydrofolate [cytoplasm] + 0.024805 DTTP [cytoplasm] + 0.044164 Phosphatidylethanolamine (dihexadecanoyl, n-C16:0) [periplasm] + 0.010599 Phosphatidylglycerol (dihexadecanoyl, n-C16:0) [periplasm] + 0.154187 Glycogen [cytoplasm] + 0.025612 DCTP [cytoplasm] + 0.002944 Cardiolipin (tetrahexadecanoyl, n-C16:0) [periplasm] + 0.00118 Cardiolipin (tetraoctadec-11-enoyl, n-C18:1) [periplasm] + 0.008151 Core oligosaccharide lipid A [extracellular] + 0.017704 Phosphatidylethanolamine (dioctadec-11-enoyl, n-C18:1) [periplasm] + 2.4e-05 Co2+ [cytoplasm] + 0.140101 UTP [cytoplasm] + 0.18569 Potassium [cytoplasm] + 0.006388 Fe2+ [cytoplasm] + 0.024805 DATP [cytoplasm] + 0.000112 Nicotinamide adenine dinucleotide phosphate [cytoplasm] + 0.255712 L-Glutamate [cytoplasm] + 0.006744 Spermidine [cytoplasm] + 0.282306 L-Isoleucine [cytoplasm] + 0.000223 Heme O [cytoplasm] + 0.005381 Two linked disacharide tetrapeptide murein units (uncrosslinked, middle of chain) [periplasm] + 0.255712 L-Glutamine [cytoplasm] + 0.004249 Phosphatidylglycerol (dioctadec-11-enoyl, n-C18:1) [periplasm] + 0.007428 Iron (Fe3+) [cytoplasm] + 7e-06 Molybdopterin cytosine dinucleotide [cytoplasm] + 0.499149 L-Alanine [cytoplasm] + 0.180021 L-Phenylalanine [cytoplasm] + 0.000223 5,10-Methylenetetrahydrofolate [cytoplasm] + 0.000223 2-Demethylmenaquinol 8 [cytoplasm] + 0.000674 Copper [cytoplasm] + 3e-06 Lipoate (protein bound) [cytoplasm] + 5.5e-05 Undecaprenyl diphosphate [cytoplasm] + 70.0288 H2O [cytoplasm] + 0.004952 Calcium [cytoplasm] + 0.595297 Glycine [cytoplasm] + 3.1e-05 Malonyl CoA [cytoplasm] + 0.005448 Two disacharide linked murein units, tetrapeptide corsslinked tetrapeptide (A2pm->D-ala) (middle of chain) [periplasm] + 0.000223 Menaquinol 8 [cytoplasm] + 0.004952 Chloride [cytoplasm] + 0.03435 Phosphatidylethanolamine (dihexadec-9enoyl, n-C16:1) [periplasm] + 0.092056 L-Histidine [cytoplasm] + 2.5e-05 [2Fe-2S] iron-sulfur cluster [cytoplasm] + 0.000223 Riboflavin [cytoplasm] + 0.008244 Phosphatidylglycerol (dihexadec-9-enoyl, n-C16:1) [periplasm] + 0.004126 Sulfate [cytoplasm] + 0.03327 Putrescine [cytoplasm] + 0.209121 GTP [cytoplasm] + 2e-06 Biotin [cytoplasm] + 0.000223 Protoheme [cytoplasm] + 0.000335 Nicotinamide adenine dinucleotide phosphate - reduced [cytoplasm] + 0.411184 L-Valine [cytoplasm] + 0.214798 L-Proline [cytoplasm] + 7e-06 Molybdate [cytoplasm] + 0.000248 [4Fe-4S] iron-sulfur cluster [cytoplasm] + 4.5e-05 Nicotinamide adenine dinucleotide - reduced [cytoplasm] + 0.000168 Coenzyme A [cytoplasm] + 0.234232 L-Asparagine [cytoplasm] + 0.437778 L-Leucine [cytoplasm] + 0.000223 Enterochelin [cytoplasm] + 0.000673 Three disacharide linked murein units (tetrapeptide crosslinked tetrapeptide (A2pm->D-ala) & tetrapeptide corsslinked tetrapeptide (A2pm->D-ala)) (middle of chain) [periplasm] + 0.025612 DGTP [cytoplasm] + 0.000223 Flavin adenine dinucleotide oxidized [cytoplasm] + 9.8e-05 Succinyl-CoA [cytoplasm] + 0.00229 Cardiolipin (tetrahexadec-9-enoyl, n-C16:1) [periplasm] => 75.3772 H+ [cytoplasm] + 75.3772 ADP [cytoplasm] + 75.3732 Phosphate [cytoplasm] + 0.749831 Diphosphate [cytoplasm]